finalNodulatedPlant_amide (diCenzo-Lab/011_2023_Soybean_FBA): Transport (part 4 of 4)
Organism: an organism or community that the file does not name
654 reactions and 28 genes.
The model file names no subsystems; reactions are grouped by the subsystem or pathway that their identifiers have in BiGG, VMH, KEGG or MetaCyc, so a group may be only a fragment of its pathway.

- 0.25 Leave_ATP [cytosol] + Leave_ILE [compartment p] => 0.25 Leave_ADP [cytosol] + Leave_ILE [cytosol] + 0.25 Leave_PROTON [cytosol] + 0.25 Leave_Pi [cytosol]. Leave R ILE pc, no gene assigned.
- 0.25 Leave_ATP [cytosol] + Leave_L-ASPARTATE [cytosol] => 0.25 Leave_ADP [cytosol] + Leave_L-ASPARTATE [compartment p] + 0.25 Leave_PROTON [cytosol] + 0.25 Leave_Pi [cytosol]. Leave R L-ASPARTATE cp, no gene assigned.
- 0.25 Leave_ATP [cytosol] + Leave_L-ASPARTATE [compartment p] => 0.25 Leave_ADP [cytosol] + Leave_L-ASPARTATE [cytosol] + 0.25 Leave_PROTON [cytosol] + 0.25 Leave_Pi [cytosol]. Leave R L-ASPARTATE pc, no gene assigned.
- 0.25 Leave_ATP [cytosol] + Leave_L-ASPARTATE [cytosol] => 0.25 Leave_ADP [cytosol] + Leave_L-ASPARTATE [compartment x] + 0.25 Leave_PROTON [cytosol] + 0.25 Leave_Pi [cytosol]. Leave R L-ASPARTATE cx, no gene assigned.
- 0.25 Leave_ATP [cytosol] + Leave_L-ASPARTATE [compartment x] => 0.25 Leave_ADP [cytosol] + Leave_L-ASPARTATE [cytosol] + 0.25 Leave_PROTON [cytosol] + 0.25 Leave_Pi [cytosol]. Leave R L-ASPARTATE xc, no gene assigned.
- 0.25 Leave_ATP [cytosol] + Leave_L-GAMMA-GLUTAMYLCYSTEINE [cytosol] => 0.25 Leave_ADP [cytosol] + Leave_L-GAMMA-GLUTAMYLCYSTEINE [compartment p] + 0.25 Leave_PROTON [cytosol] + 0.25 Leave_Pi [cytosol]. Leave R L-GAMMA-GLUTAMYLCYSTEINE cp, no gene assigned.
- 0.25 Leave_ATP [cytosol] + Leave_L-GAMMA-GLUTAMYLCYSTEINE [compartment p] => 0.25 Leave_ADP [cytosol] + Leave_L-GAMMA-GLUTAMYLCYSTEINE [cytosol] + 0.25 Leave_PROTON [cytosol] + 0.25 Leave_Pi [cytosol]. Leave R L-GAMMA-GLUTAMYLCYSTEINE pc, no gene assigned.
- 0.25 Leave_ATP [cytosol] + Leave_LEU [cytosol] => 0.25 Leave_ADP [cytosol] + Leave_LEU [compartment p] + 0.25 Leave_PROTON [cytosol] + 0.25 Leave_Pi [cytosol]. Leave R LEU cp, no gene assigned.
- 0.25 Leave_ATP [cytosol] + Leave_LEU [compartment p] => 0.25 Leave_ADP [cytosol] + Leave_LEU [cytosol] + 0.25 Leave_PROTON [cytosol] + 0.25 Leave_Pi [cytosol]. Leave R LEU pc, no gene assigned.
- 0.25 Leave_ATP [cytosol] + Leave_LYS [cytosol] => 0.25 Leave_ADP [cytosol] + Leave_LYS [compartment p] + 0.25 Leave_PROTON [cytosol] + 0.25 Leave_Pi [cytosol]. Leave R LYS cp, no gene assigned.
- 0.25 Leave_ATP [cytosol] + Leave_LYS [compartment p] => 0.25 Leave_ADP [cytosol] + Leave_LYS [cytosol] + 0.25 Leave_PROTON [cytosol] + 0.25 Leave_Pi [cytosol]. Leave R LYS pc, no gene assigned.
- 0.25 Leave_ATP [cytosol] + Leave LINOLEIC ACID [cytosol] => 0.25 Leave_ADP [cytosol] + Leave LINOLEIC ACID [compartment p] + 0.25 Leave_PROTON [cytosol] + 0.25 Leave_Pi [cytosol]. Leave R Linoleate cp, no gene assigned.
- 0.25 Leave_ATP [cytosol] + Leave LINOLEIC ACID [compartment p] => 0.25 Leave_ADP [cytosol] + Leave LINOLEIC ACID [cytosol] + 0.25 Leave_PROTON [cytosol] + 0.25 Leave_Pi [cytosol]. Leave R Linoleate pc, no gene assigned.
- 0.25 Leave_ATP [cytosol] + Leave_MALTOSE [cytosol] => 0.25 Leave_ADP [cytosol] + Leave_MALTOSE [compartment p] + 0.25 Leave_PROTON [mitochondrion] + 0.25 Leave_Pi [mitochondrion]. Leave R MALTOSE cp, no gene assigned.
- 0.25 Leave_ATP [cytosol] + Leave_MALTOSE [compartment p] => 0.25 Leave_ADP [cytosol] + 0.25 Leave_PROTON [mitochondrion] + 0.25 Leave_Pi [mitochondrion] + Leave_MALTOSE [cytosol]. Leave R MALTOSE pc, no gene assigned.
- 0.25 Leave_ATP [cytosol] + Leave_METHYLENE-THF [cytosol] => 0.25 Leave_ADP [cytosol] + Leave_METHYLENE-THF [mitochondrion] + 0.25 Leave_PROTON [cytosol] + 0.25 Leave_Pi [cytosol]. Leave R METHYLENE-THF cm, no gene assigned.
- 0.25 Leave_ATP [cytosol] + Leave_METHYLENE-THF [mitochondrion] => 0.25 Leave_ADP [cytosol] + Leave_METHYLENE-THF [cytosol] + 0.25 Leave_PROTON [cytosol] + 0.25 Leave_Pi [cytosol]. Leave R METHYLENE-THF mc, no gene assigned.
- 0.25 Leave_ATP [cytosol] + Leave_METHYLENE-THF [cytosol] => 0.25 Leave_ADP [cytosol] + Leave_METHYLENE-THF [compartment p] + 0.25 Leave_PROTON [cytosol] + 0.25 Leave_Pi [cytosol]. Leave R METHYLENE-THF cp, no gene assigned.
- 0.25 Leave_ATP [cytosol] + Leave_METHYLENE-THF [compartment p] => 0.25 Leave_ADP [cytosol] + Leave_METHYLENE-THF [cytosol] + 0.25 Leave_PROTON [cytosol] + 0.25 Leave_Pi [cytosol]. Leave R METHYLENE-THF pc, no gene assigned.
- 0.25 Leave_ATP [cytosol] + Leave_MET [cytosol] => 0.25 Leave_ADP [cytosol] + Leave_MET [compartment p] + 0.25 Leave_PROTON [cytosol] + 0.25 Leave_Pi [cytosol]. Leave R MET cp, no gene assigned.
- 0.25 Leave_ATP [cytosol] + Leave_MET [compartment p] => 0.25 Leave_ADP [cytosol] + Leave_MET [cytosol] + 0.25 Leave_PROTON [cytosol] + 0.25 Leave_Pi [cytosol]. Leave R MET pc, no gene assigned.
- 0.25 Leave_ATP [cytosol] + Leave_MG+2 [cytosol] => 0.25 Leave_ADP [cytosol] + Leave_Mg+2 [compartment p] + 0.25 Leave_PROTON [cytosol] + 0.25 Leave_Pi [cytosol]. Leave R MG+2 cp, no gene assigned.
- 0.25 Leave_ATP [cytosol] + Leave_Mg+2 [compartment p] => 0.25 Leave_ADP [cytosol] + Leave_MG+2 [cytosol] + 0.25 Leave_PROTON [cytosol] + 0.25 Leave_Pi [cytosol]. Leave R MG+2 pc, no gene assigned.
- 0.25 Leave_ATP [cytosol] + Leave_OROTATE [cytosol] => 0.25 Leave_ADP [cytosol] + Leave_OROTATE [compartment p] + 0.25 Leave_PROTON [cytosol] + 0.25 Leave_Pi [cytosol]. Leave R OROTATE cp, no gene assigned.
- 0.25 Leave_ATP [cytosol] + Leave_OROTATE [compartment p] => 0.25 Leave_ADP [cytosol] + Leave_OROTATE [cytosol] + 0.25 Leave_PROTON [cytosol] + 0.25 Leave_Pi [cytosol]. Leave R OROTATE pc, no gene assigned.
- 0.25 Leave_ATP [cytosol] + Leave_OLEATE-CPD [cytosol] => 0.25 Leave_ADP [cytosol] + Leave_OLEATE-CPD [compartment p] + 0.25 Leave_PROTON [cytosol] + 0.25 Leave_Pi [cytosol]. Leave R Oleate cp, no gene assigned.
- 0.25 Leave_ATP [cytosol] + Leave_OLEATE-CPD [compartment p] => 0.25 Leave_ADP [cytosol] + Leave_OLEATE-CPD [cytosol] + 0.25 Leave_PROTON [cytosol] + 0.25 Leave_Pi [cytosol]. Leave R Oleate pc, no gene assigned.
- 0.25 Leave_ATP [cytosol] + Leave_PALMITATE [cytosol] => 0.25 Leave_ADP [cytosol] + Leave_PALMITATE [compartment p] + 0.25 Leave_PROTON [cytosol] + 0.25 Leave_Pi [cytosol]. Leave R PALMITATE cp, no gene assigned.
- 0.25 Leave_ATP [cytosol] + Leave_PALMITATE [compartment p] => 0.25 Leave_ADP [cytosol] + Leave_PALMITATE [cytosol] + 0.25 Leave_PROTON [cytosol] + 0.25 Leave_Pi [cytosol]. Leave R PALMITATE pc, no gene assigned.
- 0.25 Leave_ATP [cytosol] + Leave_PHE [cytosol] => 0.25 Leave_ADP [cytosol] + Leave_PHE [compartment p] + 0.25 Leave_PROTON [cytosol] + 0.25 Leave_Pi [cytosol]. Leave R PHE cp, no gene assigned.
- 0.25 Leave_ATP [cytosol] + Leave_PHE [compartment p] => 0.25 Leave_ADP [cytosol] + Leave_PHE [cytosol] + 0.25 Leave_PROTON [cytosol] + 0.25 Leave_Pi [cytosol]. Leave R PHE pc, no gene assigned.
- 0.25 Leave_ATP [cytosol] + Leave_PYRUVATE [cytosol] => 0.25 Leave_ADP [cytosol] + 0.25 Leave_PROTON [cytosol] + Leave_PYRUVATE [mitochondrion] + 0.25 Leave_Pi [cytosol]. Leave R PYRUVATE H+ cm, no gene assigned.
- 0.25 Leave_ATP [cytosol] + Leave_PYRUVATE [mitochondrion] => 0.25 Leave_ADP [cytosol] + 0.25 Leave_PROTON [cytosol] + Leave_PYRUVATE [cytosol] + 0.25 Leave_Pi [cytosol]. Leave R PYRUVATE H+ mc, no gene assigned.
- 0.25 Leave_ATP [cytosol] + Leave_PYRUVATE [cytosol] => 0.25 Leave_ADP [cytosol] + 0.25 Leave_PROTON [cytosol] + Leave_PYRUVATE [compartment p] + 0.25 Leave_Pi [cytosol]. Leave R PYRUVATE cp, no gene assigned.
- 0.25 Leave_ATP [cytosol] + Leave_PYRUVATE [compartment p] => 0.25 Leave_ADP [cytosol] + 0.25 Leave_PROTON [cytosol] + Leave_PYRUVATE [cytosol] + 0.25 Leave_Pi [cytosol]. Leave R PYRUVATE pc, no gene assigned.
- 0.25 Leave_ATP [cytosol] + Leave_S-ALLANTOIN [cytosol] => 0.25 Leave_ADP [cytosol] + 0.25 Leave_PROTON [cytosol] + 0.25 Leave_Pi [cytosol] + Leave_S-ALLANTOIN [compartment x]. Leave R S-ALLANTOIN cx, no gene assigned.
- 0.25 Leave_ATP [cytosol] + Leave_S-ALLANTOIN [compartment x] => 0.25 Leave_ADP [cytosol] + 0.25 Leave_PROTON [cytosol] + 0.25 Leave_Pi [cytosol] + Leave_S-ALLANTOIN [cytosol]. Leave R S-ALLANTOIN xc, no gene assigned.
- 0.25 Leave_ATP [cytosol] + Leave_SER [cytosol] => 0.25 Leave_ADP [cytosol] + 0.25 Leave_PROTON [cytosol] + 0.25 Leave_Pi [cytosol] + Leave_SER [mitochondrion]. Leave R SER cm, no gene assigned.
- 0.25 Leave_ATP [cytosol] + Leave_SER [mitochondrion] => 0.25 Leave_ADP [cytosol] + 0.25 Leave_PROTON [cytosol] + 0.25 Leave_Pi [cytosol] + Leave_SER [cytosol]. Leave R SER mc, no gene assigned.
- 0.25 Leave_ATP [cytosol] + Leave_SER [cytosol] => 0.25 Leave_ADP [cytosol] + 0.25 Leave_PROTON [cytosol] + 0.25 Leave_Pi [cytosol] + Leave_SER [compartment p]. Leave R SER cp, no gene assigned.
- 0.25 Leave_ATP [cytosol] + Leave_SER [compartment p] => 0.25 Leave_ADP [cytosol] + 0.25 Leave_PROTON [cytosol] + 0.25 Leave_Pi [cytosol] + Leave_SER [cytosol]. Leave R SER pc, no gene assigned.
- 0.25 Leave_ATP [cytosol] + Leave_SER [cytosol] => 0.25 Leave_ADP [cytosol] + 0.25 Leave_PROTON [cytosol] + 0.25 Leave_Pi [cytosol] + Leave_SER [compartment x]. Leave R SER cx, no gene assigned.
- 0.25 Leave_ATP [cytosol] + Leave_SER [compartment x] => 0.25 Leave_ADP [cytosol] + 0.25 Leave_PROTON [cytosol] + 0.25 Leave_Pi [cytosol] + Leave_SER [cytosol]. Leave R SER xc, no gene assigned.
- 0.25 Leave_ATP [cytosol] + Leave_SULFATE [cytosol] => 0.25 Leave_ADP [cytosol] + 0.25 Leave_PROTON [cytosol] + 0.25 Leave_Pi [cytosol] + Leave_SULFATE [compartment p]. Leave R SO4 cp, no gene assigned.
- 0.25 Leave_ATP [cytosol] + Leave_SULFATE [compartment p] => 0.25 Leave_ADP [cytosol] + 0.25 Leave_PROTON [cytosol] + 0.25 Leave_Pi [cytosol] + Leave_SULFATE [cytosol]. Leave R SO4 pc, no gene assigned.
- 0.25 Leave_ATP [cytosol] + Leave STEARIC ACID [cytosol] => 0.25 Leave_ADP [cytosol] + 0.25 Leave_PROTON [cytosol] + 0.25 Leave_Pi [cytosol] + Leave STEARIC ACID [compartment p]. Leave R Stearate cp, no gene assigned.
- 0.25 Leave_ATP [cytosol] + Leave STEARIC ACID [compartment p] => 0.25 Leave_ADP [cytosol] + 0.25 Leave_PROTON [cytosol] + 0.25 Leave_Pi [cytosol] + Leave STEARIC ACID [cytosol]. Leave R Stearate pc, no gene assigned.
- 0.25 Leave_ATP [cytosol] + Leave_THF [cytosol] => 0.25 Leave_ADP [cytosol] + 0.25 Leave_PROTON [cytosol] + 0.25 Leave_Pi [cytosol] + Leave_THF [mitochondrion]. Leave R THF cm, no gene assigned.
- 0.25 Leave_ATP [cytosol] + Leave_THF [mitochondrion] => 0.25 Leave_ADP [cytosol] + 0.25 Leave_PROTON [cytosol] + 0.25 Leave_Pi [cytosol] + Leave_THF [cytosol]. Leave R THF mc, no gene assigned.
- 0.25 Leave_ATP [cytosol] + Leave_THF [cytosol] => 0.25 Leave_ADP [cytosol] + 0.25 Leave_PROTON [cytosol] + 0.25 Leave_Pi [cytosol] + Leave_THF [compartment p]. Leave R THF cp, no gene assigned.
- 0.25 Leave_ATP [cytosol] + Leave_THF [compartment p] => 0.25 Leave_ADP [cytosol] + 0.25 Leave_PROTON [cytosol] + 0.25 Leave_Pi [cytosol] + Leave_THF [cytosol]. Leave R THF pc, no gene assigned.
- 0.25 Leave_ATP [cytosol] + Leave_THREO-DS-ISO-CITRATE [cytosol] => 0.25 Leave_ADP [cytosol] + 0.25 Leave_PROTON [cytosol] + 0.25 Leave_Pi [cytosol] + Leave_THREO-DS-ISO-CITRATE [compartment x]. Leave R THREO-DS-ISO-CITRATE cx, no gene assigned.
- 0.25 Leave_ATP [cytosol] + Leave_THREO-DS-ISO-CITRATE [compartment x] => 0.25 Leave_ADP [cytosol] + 0.25 Leave_PROTON [cytosol] + 0.25 Leave_Pi [cytosol] + Leave_THREO-DS-ISO-CITRATE [cytosol]. Leave R THREO-DS-ISO-CITRATE xc, no gene assigned.
- 0.25 Leave_ATP [cytosol] + Leave_THR [cytosol] => 0.25 Leave_ADP [cytosol] + 0.25 Leave_PROTON [cytosol] + 0.25 Leave_Pi [cytosol] + Leave_THR [compartment p]. Leave R THR cp, no gene assigned.
- 0.25 Leave_ATP [cytosol] + Leave_THR [compartment p] => 0.25 Leave_ADP [cytosol] + 0.25 Leave_PROTON [cytosol] + 0.25 Leave_Pi [cytosol] + Leave_THR [cytosol]. Leave R THR pc, no gene assigned.
- 0.25 Leave_ATP [cytosol] + Leave_TMP [cytosol] => 0.25 Leave_ADP [cytosol] + 0.25 Leave_PROTON [cytosol] + 0.25 Leave_Pi [cytosol] + Leave_TMP [mitochondrion]. Leave R TMP cm, no gene assigned.
- 0.25 Leave_ATP [cytosol] + Leave_TMP [mitochondrion] => 0.25 Leave_ADP [cytosol] + 0.25 Leave_PROTON [cytosol] + 0.25 Leave_Pi [cytosol] + Leave_TMP [cytosol]. Leave R TMP mc, no gene assigned.
- 0.25 Leave_ATP [cytosol] + Leave_TRP [cytosol] => 0.25 Leave_ADP [cytosol] + 0.25 Leave_PROTON [cytosol] + 0.25 Leave_Pi [cytosol] + Leave_TRP [compartment p]. Leave R TRP cp, no gene assigned.
- 0.25 Leave_ATP [cytosol] + Leave_TRP [compartment p] => 0.25 Leave_ADP [cytosol] + 0.25 Leave_PROTON [cytosol] + 0.25 Leave_Pi [cytosol] + Leave_TRP [cytosol]. Leave R TRP pc, no gene assigned.
- 0.25 Leave_ATP [cytosol] + Leave_TYR [cytosol] => 0.25 Leave_ADP [cytosol] + 0.25 Leave_PROTON [cytosol] + 0.25 Leave_Pi [cytosol] + Leave_TYR [compartment p]. Leave R TYR cp, no gene assigned.
- 0.25 Leave_ATP [cytosol] + Leave_TYR [compartment p] => 0.25 Leave_ADP [cytosol] + 0.25 Leave_PROTON [cytosol] + 0.25 Leave_Pi [cytosol] + Leave_TYR [cytosol]. Leave R TYR pc, no gene assigned.
- 0.25 Leave_ATP [cytosol] + Leave_URATE [cytosol] => 0.25 Leave_ADP [cytosol] + 0.25 Leave_PROTON [cytosol] + 0.25 Leave_Pi [cytosol] + Leave_URATE [compartment x]. Leave R URATE cx, no gene assigned.
- 0.25 Leave_ATP [cytosol] + Leave_URATE [compartment x] => 0.25 Leave_ADP [cytosol] + 0.25 Leave_PROTON [cytosol] + 0.25 Leave_Pi [cytosol] + Leave_URATE [cytosol]. Leave R URATE xc, no gene assigned.
- 0.25 Leave_ATP [cytosol] + Leave_UREA [cytosol] => 0.25 Leave_ADP [cytosol] + 0.25 Leave_PROTON [cytosol] + 0.25 Leave_Pi [cytosol] + Leave_UREA [mitochondrion]. Leave R UREA cm, no gene assigned.
- 0.25 Leave_ATP [cytosol] + Leave_UREA [mitochondrion] => 0.25 Leave_ADP [cytosol] + 0.25 Leave_PROTON [cytosol] + 0.25 Leave_Pi [cytosol] + Leave_UREA [cytosol]. Leave R UREA mc, no gene assigned.
- 0.25 Leave_ATP [cytosol] + Leave_UTP [cytosol] => 0.25 Leave_ADP [cytosol] + 0.25 Leave_PROTON [cytosol] + 0.25 Leave_Pi [cytosol] + Leave_UTP [compartment p]. Leave R UTP cp, no gene assigned.
- 0.25 Leave_ATP [cytosol] + Leave_UTP [compartment p] => 0.25 Leave_ADP [cytosol] + 0.25 Leave_PROTON [cytosol] + 0.25 Leave_Pi [cytosol] + Leave_UTP [cytosol]. Leave R UTP pc, no gene assigned.
- 0.25 Leave_ATP [cytosol] + Leave_VAL [cytosol] => 0.25 Leave_ADP [cytosol] + 0.25 Leave_PROTON [cytosol] + 0.25 Leave_Pi [cytosol] + Leave_VAL [compartment p]. Leave R VAL cp, no gene assigned.
- 0.25 Leave_ATP [cytosol] + Leave_VAL [compartment p] => 0.25 Leave_ADP [cytosol] + 0.25 Leave_PROTON [cytosol] + 0.25 Leave_Pi [cytosol] + Leave_VAL [cytosol]. Leave R VAL pc, no gene assigned.
- 0.25 Root_ATP [cytosol] + Root_GLYOX [cytosol] => 0.25 Root_ADP [cytosol] + Root_GLYOX [compartment p] + 0.25 Root_PROTON [cytosol] + 0.25 Root_Pi [cytosol]. Root R GLYOX cp, no gene assigned.
- 0.25 Root_ATP [cytosol] + Root_GLYOX [compartment p] => 0.25 Root_ADP [cytosol] + Root_GLYOX [cytosol] + 0.25 Root_PROTON [cytosol] + 0.25 Root_Pi [cytosol]. Root R GLYOX pc, no gene assigned.
- 0.25 Root_ATP [cytosol] + Root_GLYOX [cytosol] => 0.25 Root_ADP [cytosol] + Root_GLYOX [compartment x] + 0.25 Root_PROTON [cytosol] + 0.25 Root_Pi [cytosol]. Root R GLYOX cx, no gene assigned.
- 0.25 Root_ATP [cytosol] + Root_GLYOX [compartment x] => 0.25 Root_ADP [cytosol] + Root_GLYOX [cytosol] + 0.25 Root_PROTON [cytosol] + 0.25 Root_Pi [cytosol]. Root R GLYOX xc, no gene assigned.
- 0.25 Root_ATP [cytosol] + Root_GLY [cytosol] => 0.25 Root_ADP [cytosol] + Root_GLY [compartment p] + 0.25 Root_PROTON [cytosol] + 0.25 Root_Pi [cytosol]. Root R GLY cp, no gene assigned.
- 0.25 Root_ATP [cytosol] + Root_GLY [compartment p] => 0.25 Root_ADP [cytosol] + Root_GLY [cytosol] + 0.25 Root_PROTON [cytosol] + 0.25 Root_Pi [cytosol]. Root R GLY pc, no gene assigned.
- 0.25 Root_ATP [cytosol] + Root_GLY [cytosol] => 0.25 Root_ADP [cytosol] + Root_GLY [compartment x] + 0.25 Root_PROTON [cytosol] + 0.25 Root_Pi [cytosol]. Root R GLY cx, no gene assigned.
- 0.25 Root_ATP [cytosol] + Root_GLY [compartment x] => 0.25 Root_ADP [cytosol] + Root_GLY [cytosol] + 0.25 Root_PROTON [cytosol] + 0.25 Root_Pi [cytosol]. Root R GLY xc, no gene assigned.
- 0.25 Root_ATP [cytosol] + Root_GLYCOLLATE [cytosol] => 0.25 Root_ADP [cytosol] + Root_GLYCOLLATE [compartment p] + 0.25 Root_PROTON [cytosol] + 0.25 Root_Pi [cytosol]. Root R Glycolate cp, no gene assigned.
- 0.25 Root_ATP [cytosol] + Root_GLYCOLLATE [compartment p] => 0.25 Root_ADP [cytosol] + Root_GLYCOLLATE [cytosol] + 0.25 Root_PROTON [cytosol] + 0.25 Root_Pi [cytosol]. Root R Glycolate pc, no gene assigned.
- 0.25 Root_ATP [cytosol] + Root_GLYCOLLATE [cytosol] => 0.25 Root_ADP [cytosol] + Root_GLYCOLLATE [compartment x] + 0.25 Root_PROTON [cytosol] + 0.25 Root_Pi [cytosol]. Root R Glycolate cx, no gene assigned.
- 0.25 Root_ATP [cytosol] + Root_GLYCOLLATE [compartment x] => 0.25 Root_ADP [cytosol] + Root_GLYCOLLATE [cytosol] + 0.25 Root_PROTON [cytosol] + 0.25 Root_Pi [cytosol]. Root R Glycolate xc, no gene assigned.
- 0.25 Root_ATP [cytosol] + Root_HIS [cytosol] => 0.25 Root_ADP [cytosol] + Root_HIS [compartment p] + 0.25 Root_PROTON [cytosol] + 0.25 Root_Pi [cytosol]. Root R HIS cp, no gene assigned.
- 0.25 Root_ATP [cytosol] + Root_HIS [compartment p] => 0.25 Root_ADP [cytosol] + Root_HIS [cytosol] + 0.25 Root_PROTON [cytosol] + 0.25 Root_Pi [cytosol]. Root R HIS pc, no gene assigned.
- 0.25 Root_ATP [cytosol] + Root_HOMO-CYS [cytosol] => 0.25 Root_ADP [cytosol] + Root_HOMO-CYS [compartment p] + 0.25 Root_PROTON [cytosol] + 0.25 Root_Pi [cytosol]. Root R HOMO-CYS cp, no gene assigned.
- 0.25 Root_ATP [cytosol] + Root_HOMO-CYS [compartment p] => 0.25 Root_ADP [cytosol] + Root_HOMO-CYS [cytosol] + 0.25 Root_PROTON [cytosol] + 0.25 Root_Pi [cytosol]. Root R HOMO-CYS pc, no gene assigned.
- 0.25 Root_ATP [cytosol] + Root_HS [cytosol] => 0.25 Root_ADP [cytosol] + Root_HS [mitochondrion] + 0.25 Root_PROTON [cytosol] + 0.25 Root_Pi [cytosol]. Root R HS cm, no gene assigned.
- 0.25 Root_ATP [cytosol] + Root_HS [mitochondrion] => 0.25 Root_ADP [cytosol] + Root_HS [cytosol] + 0.25 Root_PROTON [cytosol] + 0.25 Root_Pi [cytosol]. Root R HS mc, no gene assigned.
- 0.25 Root_ATP [cytosol] + Root_HS [cytosol] => 0.25 Root_ADP [cytosol] + Root_HS [compartment p] + 0.25 Root_PROTON [cytosol] + 0.25 Root_Pi [cytosol]. Root R HS cp, no gene assigned.
- 0.25 Root_ATP [cytosol] + Root_HS [compartment p] => 0.25 Root_ADP [cytosol] + Root_HS [cytosol] + 0.25 Root_PROTON [cytosol] + 0.25 Root_Pi [cytosol]. Root R HS pc, no gene assigned.
- 0.25 Root_ATP [cytosol] + Root_ILE [cytosol] => 0.25 Root_ADP [cytosol] + Root_ILE [compartment p] + 0.25 Root_PROTON [cytosol] + 0.25 Root_Pi [cytosol]. Root R ILE cp, no gene assigned.
- 0.25 Root_ATP [cytosol] + Root_ILE [compartment p] => 0.25 Root_ADP [cytosol] + Root_ILE [cytosol] + 0.25 Root_PROTON [cytosol] + 0.25 Root_Pi [cytosol]. Root R ILE pc, no gene assigned.
- 0.25 Root_ATP [cytosol] + Root_L-GAMMA-GLUTAMYLCYSTEINE [cytosol] => 0.25 Root_ADP [cytosol] + Root_L-GAMMA-GLUTAMYLCYSTEINE [compartment p] + 0.25 Root_PROTON [cytosol] + 0.25 Root_Pi [cytosol]. Root R L-GAMMA-GLUTAMYLCYSTEINE cp, no gene assigned.
- 0.25 Root_ATP [cytosol] + Root_L-GAMMA-GLUTAMYLCYSTEINE [compartment p] => 0.25 Root_ADP [cytosol] + Root_L-GAMMA-GLUTAMYLCYSTEINE [cytosol] + 0.25 Root_PROTON [cytosol] + 0.25 Root_Pi [cytosol]. Root R L-GAMMA-GLUTAMYLCYSTEINE pc, no gene assigned.
- 0.25 Root_ATP [cytosol] + Root_LEU [cytosol] => 0.25 Root_ADP [cytosol] + Root_LEU [mitochondrion] + 0.25 Root_PROTON [cytosol] + 0.25 Root_Pi [cytosol]. Root R LEU cm, no gene assigned.
- 0.25 Root_ATP [cytosol] + Root_LEU [mitochondrion] => 0.25 Root_ADP [cytosol] + Root_LEU [cytosol] + 0.25 Root_PROTON [cytosol] + 0.25 Root_Pi [cytosol]. Root R LEU mc, no gene assigned.
- 0.25 Root_ATP [cytosol] + Root_LEU [cytosol] => 0.25 Root_ADP [cytosol] + Root_LEU [compartment p] + 0.25 Root_PROTON [cytosol] + 0.25 Root_Pi [cytosol]. Root R LEU cp, no gene assigned.
- 0.25 Root_ATP [cytosol] + Root_LEU [compartment p] => 0.25 Root_ADP [cytosol] + Root_LEU [cytosol] + 0.25 Root_PROTON [cytosol] + 0.25 Root_Pi [cytosol]. Root R LEU pc, no gene assigned.
- 0.25 Root_ATP [cytosol] + Root_LYS [cytosol] => 0.25 Root_ADP [cytosol] + Root_LYS [compartment p] + 0.25 Root_PROTON [cytosol] + 0.25 Root_Pi [cytosol]. Root R LYS cp, no gene assigned.
- 0.25 Root_ATP [cytosol] + Root_LYS [compartment p] => 0.25 Root_ADP [cytosol] + Root_LYS [cytosol] + 0.25 Root_PROTON [cytosol] + 0.25 Root_Pi [cytosol]. Root R LYS pc, no gene assigned.
- 0.25 Root_ATP [cytosol] + Root_METHYLENE-THF [cytosol] => 0.25 Root_ADP [cytosol] + Root_METHYLENE-THF [mitochondrion] + 0.25 Root_PROTON [cytosol] + 0.25 Root_Pi [cytosol]. Root R METHYLENE-THF cm, no gene assigned.
- 0.25 Root_ATP [cytosol] + Root_METHYLENE-THF [mitochondrion] => 0.25 Root_ADP [cytosol] + Root_METHYLENE-THF [cytosol] + 0.25 Root_PROTON [cytosol] + 0.25 Root_Pi [cytosol]. Root R METHYLENE-THF mc, no gene assigned.
- 0.25 Root_ATP [cytosol] + Root_METHYLENE-THF [cytosol] => 0.25 Root_ADP [cytosol] + Root_METHYLENE-THF [compartment p] + 0.25 Root_PROTON [cytosol] + 0.25 Root_Pi [cytosol]. Root R METHYLENE-THF cp, no gene assigned.
- 0.25 Root_ATP [cytosol] + Root_METHYLENE-THF [compartment p] => 0.25 Root_ADP [cytosol] + Root_METHYLENE-THF [cytosol] + 0.25 Root_PROTON [cytosol] + 0.25 Root_Pi [cytosol]. Root R METHYLENE-THF pc, no gene assigned.
- 0.25 Root_ATP [cytosol] + Root_MET [cytosol] => 0.25 Root_ADP [cytosol] + Root_MET [compartment p] + 0.25 Root_PROTON [cytosol] + 0.25 Root_Pi [cytosol]. Root R MET cp, no gene assigned.
- 0.25 Root_ATP [cytosol] + Root_MET [compartment p] => 0.25 Root_ADP [cytosol] + Root_MET [cytosol] + 0.25 Root_PROTON [cytosol] + 0.25 Root_Pi [cytosol]. Root R MET pc, no gene assigned.
- 0.25 Root_ATP [cytosol] + Root_MG+2 [cytosol] => 0.25 Root_ADP [cytosol] + Root_Mg+2 [compartment p] + 0.25 Root_PROTON [cytosol] + 0.25 Root_Pi [cytosol]. Root R MG+2 cp, no gene assigned.
- 0.25 Root_ATP [cytosol] + Root_Mg+2 [compartment p] => 0.25 Root_ADP [cytosol] + Root_MG+2 [cytosol] + 0.25 Root_PROTON [cytosol] + 0.25 Root_Pi [cytosol]. Root R MG+2 pc, no gene assigned.
- 0.25 Root_ATP [cytosol] + Root_OROTATE [cytosol] => 0.25 Root_ADP [cytosol] + Root_OROTATE [compartment p] + 0.25 Root_PROTON [cytosol] + 0.25 Root_Pi [cytosol]. Root R OROTATE cp, no gene assigned.
- 0.25 Root_ATP [cytosol] + Root_OROTATE [compartment p] => 0.25 Root_ADP [cytosol] + Root_OROTATE [cytosol] + 0.25 Root_PROTON [cytosol] + 0.25 Root_Pi [cytosol]. Root R OROTATE pc, no gene assigned.
- 0.25 Root_ATP [cytosol] + Root_P-AMINO-BENZOATE [cytosol] => 0.25 Root_ADP [cytosol] + Root_P-AMINO-BENZOATE [mitochondrion] + 0.25 Root_PROTON [cytosol] + 0.25 Root_Pi [cytosol]. Root R P-AMINO-BENZOATE cm, no gene assigned.
- 0.25 Root_ATP [cytosol] + Root_P-AMINO-BENZOATE [mitochondrion] => 0.25 Root_ADP [cytosol] + Root_P-AMINO-BENZOATE [cytosol] + 0.25 Root_PROTON [cytosol] + 0.25 Root_Pi [cytosol]. Root R P-AMINO-BENZOATE mc, no gene assigned.
- 0.25 Root_ATP [cytosol] + Root_P-AMINO-BENZOATE [cytosol] => 0.25 Root_ADP [cytosol] + Root_P-AMINO-BENZOATE [compartment p] + 0.25 Root_PROTON [cytosol] + 0.25 Root_Pi [cytosol]. Root R P-AMINO-BENZOATE cp, no gene assigned.
- 0.25 Root_ATP [cytosol] + Root_P-AMINO-BENZOATE [compartment p] => 0.25 Root_ADP [cytosol] + Root_P-AMINO-BENZOATE [cytosol] + 0.25 Root_PROTON [cytosol] + 0.25 Root_Pi [cytosol]. Root R P-AMINO-BENZOATE pc, no gene assigned.
- 0.25 Root_ATP [cytosol] + Root_PHE [cytosol] => 0.25 Root_ADP [cytosol] + Root_PHE [compartment p] + 0.25 Root_PROTON [cytosol] + 0.25 Root_Pi [cytosol]. Root R PHE cp, no gene assigned.
- 0.25 Root_ATP [cytosol] + Root_PHE [compartment p] => 0.25 Root_ADP [cytosol] + Root_PHE [cytosol] + 0.25 Root_PROTON [cytosol] + 0.25 Root_Pi [cytosol]. Root R PHE pc, no gene assigned.
- 0.25 Root_ATP [cytosol] + Root_PRO [cytosol] => 0.25 Root_ADP [cytosol] + 0.25 Root_PROTON [cytosol] + Root_PRO [mitochondrion] + 0.25 Root_Pi [cytosol]. Root R PRO cm, no gene assigned.
- 0.25 Root_ATP [cytosol] + Root_PRO [mitochondrion] => 0.25 Root_ADP [cytosol] + 0.25 Root_PROTON [cytosol] + Root_PRO [cytosol] + 0.25 Root_Pi [cytosol]. Root R PRO mc, no gene assigned.
- 0.25 Root_ATP [cytosol] + Root_PRO [cytosol] => 0.25 Root_ADP [cytosol] + 0.25 Root_PROTON [cytosol] + Root_PRO [compartment p] + 0.25 Root_Pi [cytosol]. Root R PRO cp, no gene assigned.
- 0.25 Root_ATP [cytosol] + Root_PRO [compartment p] => 0.25 Root_ADP [cytosol] + 0.25 Root_PROTON [cytosol] + Root_PRO [cytosol] + 0.25 Root_Pi [cytosol]. Root R PRO pc, no gene assigned.
- 0.25 Root_ATP [cytosol] + Root_PYRUVATE [cytosol] => 0.25 Root_ADP [cytosol] + 0.25 Root_PROTON [cytosol] + Root_PYRUVATE [mitochondrion] + 0.25 Root_Pi [cytosol]. Root R PYRUVATE H+ cm, no gene assigned.
- 0.25 Root_ATP [cytosol] + Root_PYRUVATE [mitochondrion] => 0.25 Root_ADP [cytosol] + 0.25 Root_PROTON [cytosol] + Root_PYRUVATE [cytosol] + 0.25 Root_Pi [cytosol]. Root R PYRUVATE H+ mc, no gene assigned.
- 0.25 Root_ATP [cytosol] + Root_PYRUVATE [cytosol] => 0.25 Root_ADP [cytosol] + 0.25 Root_PROTON [cytosol] + Root_PYRUVATE [compartment p] + 0.25 Root_Pi [cytosol]. Root R PYRUVATE cp, no gene assigned.
- 0.25 Root_ATP [cytosol] + Root_PYRUVATE [compartment p] => 0.25 Root_ADP [cytosol] + 0.25 Root_PROTON [cytosol] + Root_PYRUVATE [cytosol] + 0.25 Root_Pi [cytosol]. Root R PYRUVATE pc, no gene assigned.
- 0.25 Root_ATP [cytosol] + Root_S-ALLANTOIN [cytosol] => 0.25 Root_ADP [cytosol] + 0.25 Root_PROTON [cytosol] + 0.25 Root_Pi [cytosol] + Root_S-ALLANTOIN [compartment x]. Root R S-ALLANTOIN cx, no gene assigned.
- 0.25 Root_ATP [cytosol] + Root_S-ALLANTOIN [compartment x] => 0.25 Root_ADP [cytosol] + 0.25 Root_PROTON [cytosol] + 0.25 Root_Pi [cytosol] + Root_S-ALLANTOIN [cytosol]. Root R S-ALLANTOIN xc, no gene assigned.
- 0.25 Root_ATP [cytosol] + Root_SER [cytosol] => 0.25 Root_ADP [cytosol] + 0.25 Root_PROTON [cytosol] + 0.25 Root_Pi [cytosol] + Root_SER [mitochondrion]. Root R SER cm, no gene assigned.
- 0.25 Root_ATP [cytosol] + Root_SER [mitochondrion] => 0.25 Root_ADP [cytosol] + 0.25 Root_PROTON [cytosol] + 0.25 Root_Pi [cytosol] + Root_SER [cytosol]. Root R SER mc, no gene assigned.
- 0.25 Root_ATP [cytosol] + Root_SER [cytosol] => 0.25 Root_ADP [cytosol] + 0.25 Root_PROTON [cytosol] + 0.25 Root_Pi [cytosol] + Root_SER [compartment p]. Root R SER cp, no gene assigned.
- 0.25 Root_ATP [cytosol] + Root_SER [compartment p] => 0.25 Root_ADP [cytosol] + 0.25 Root_PROTON [cytosol] + 0.25 Root_Pi [cytosol] + Root_SER [cytosol]. Root R SER pc, no gene assigned.
- 0.25 Root_ATP [cytosol] + Root_SO3 [cytosol] => 0.25 Root_ADP [cytosol] + 0.25 Root_PROTON [cytosol] + 0.25 Root_Pi [cytosol] + Root_SO3 [compartment x]. Root R SO3 cx, no gene assigned.
- 0.25 Root_ATP [cytosol] + Root_SO3 [compartment x] => 0.25 Root_ADP [cytosol] + 0.25 Root_PROTON [cytosol] + 0.25 Root_Pi [cytosol] + Root_SO3 [cytosol]. Root R SO3 xc, no gene assigned.
- 0.25 Root_ATP [cytosol] + Root_SULFATE [cytosol] => 0.25 Root_ADP [cytosol] + 0.25 Root_PROTON [cytosol] + 0.25 Root_Pi [cytosol] + Root_SULFATE [compartment p]. Root R SO4 cp, no gene assigned.
- 0.25 Root_ATP [cytosol] + Root_SULFATE [compartment p] => 0.25 Root_ADP [cytosol] + 0.25 Root_PROTON [cytosol] + 0.25 Root_Pi [cytosol] + Root_SULFATE [cytosol]. Root R SO4 pc, no gene assigned.
- 0.25 Root_ATP [cytosol] + Root_SULFATE [cytosol] => 0.25 Root_ADP [cytosol] + 0.25 Root_PROTON [cytosol] + 0.25 Root_Pi [cytosol] + Root_SULFATE [compartment x]. Root R SO4 cx, no gene assigned.
- 0.25 Root_ATP [cytosol] + Root_SULFATE [compartment x] => 0.25 Root_ADP [cytosol] + 0.25 Root_PROTON [cytosol] + 0.25 Root_Pi [cytosol] + Root_SULFATE [cytosol]. Root R SO4 xc, no gene assigned.
- 0.25 Root_ATP [cytosol] + Root_THF [cytosol] => 0.25 Root_ADP [cytosol] + 0.25 Root_PROTON [cytosol] + 0.25 Root_Pi [cytosol] + Root_THF [mitochondrion]. Root R THF cm, no gene assigned.
- 0.25 Root_ATP [cytosol] + Root_THF [mitochondrion] => 0.25 Root_ADP [cytosol] + 0.25 Root_PROTON [cytosol] + 0.25 Root_Pi [cytosol] + Root_THF [cytosol]. Root R THF mc, no gene assigned.
- 0.25 Root_ATP [cytosol] + Root_THF [cytosol] => 0.25 Root_ADP [cytosol] + 0.25 Root_PROTON [cytosol] + 0.25 Root_Pi [cytosol] + Root_THF [compartment p]. Root R THF cp, no gene assigned.
- 0.25 Root_ATP [cytosol] + Root_THF [compartment p] => 0.25 Root_ADP [cytosol] + 0.25 Root_PROTON [cytosol] + 0.25 Root_Pi [cytosol] + Root_THF [cytosol]. Root R THF pc, no gene assigned.
- 0.25 Root_ATP [cytosol] + Root_THREO-DS-ISO-CITRATE [cytosol] => 0.25 Root_ADP [cytosol] + 0.25 Root_PROTON [cytosol] + 0.25 Root_Pi [cytosol] + Root_THREO-DS-ISO-CITRATE [compartment x]. Root R THREO-DS-ISO-CITRATE cx, no gene assigned.
- 0.25 Root_ATP [cytosol] + Root_THREO-DS-ISO-CITRATE [compartment x] => 0.25 Root_ADP [cytosol] + 0.25 Root_PROTON [cytosol] + 0.25 Root_Pi [cytosol] + Root_THREO-DS-ISO-CITRATE [cytosol]. Root R THREO-DS-ISO-CITRATE xc, no gene assigned.
- 0.25 Root_ATP [cytosol] + Root_THR [cytosol] => 0.25 Root_ADP [cytosol] + 0.25 Root_PROTON [cytosol] + 0.25 Root_Pi [cytosol] + Root_THR [compartment p]. Root R THR cp, no gene assigned.
- 0.25 Root_ATP [cytosol] + Root_THR [compartment p] => 0.25 Root_ADP [cytosol] + 0.25 Root_PROTON [cytosol] + 0.25 Root_Pi [cytosol] + Root_THR [cytosol]. Root R THR pc, no gene assigned.
- 0.25 Root_ATP [cytosol] + Root_TMP [cytosol] => 0.25 Root_ADP [cytosol] + 0.25 Root_PROTON [cytosol] + 0.25 Root_Pi [cytosol] + Root_TMP [mitochondrion]. Root R TMP cm, no gene assigned.
- 0.25 Root_ATP [cytosol] + Root_TMP [mitochondrion] => 0.25 Root_ADP [cytosol] + 0.25 Root_PROTON [cytosol] + 0.25 Root_Pi [cytosol] + Root_TMP [cytosol]. Root R TMP mc, no gene assigned.
- 0.25 Root_ATP [cytosol] + Root_TRP [cytosol] => 0.25 Root_ADP [cytosol] + 0.25 Root_PROTON [cytosol] + 0.25 Root_Pi [cytosol] + Root_TRP [compartment p]. Root R TRP cp, no gene assigned.
- 0.25 Root_ATP [cytosol] + Root_TRP [compartment p] => 0.25 Root_ADP [cytosol] + 0.25 Root_PROTON [cytosol] + 0.25 Root_Pi [cytosol] + Root_TRP [cytosol]. Root R TRP pc, no gene assigned.
- 0.25 Root_ATP [cytosol] + Root_TYR [cytosol] => 0.25 Root_ADP [cytosol] + 0.25 Root_PROTON [cytosol] + 0.25 Root_Pi [cytosol] + Root_TYR [compartment p]. Root R TYR cp, no gene assigned.
- 0.25 Root_ATP [cytosol] + Root_TYR [compartment p] => 0.25 Root_ADP [cytosol] + 0.25 Root_PROTON [cytosol] + 0.25 Root_Pi [cytosol] + Root_TYR [cytosol]. Root R TYR pc, no gene assigned.
- 0.25 Root_ATP [cytosol] + Root_URATE [cytosol] => 0.25 Root_ADP [cytosol] + 0.25 Root_PROTON [cytosol] + 0.25 Root_Pi [cytosol] + Root_URATE [compartment x]. Root R URATE cx, no gene assigned.
- 0.25 Root_ATP [cytosol] + Root_URATE [compartment x] => 0.25 Root_ADP [cytosol] + 0.25 Root_PROTON [cytosol] + 0.25 Root_Pi [cytosol] + Root_URATE [cytosol]. Root R URATE xc, no gene assigned.
- 0.25 Root_ATP [cytosol] + Root_UTP [cytosol] => 0.25 Root_ADP [cytosol] + 0.25 Root_PROTON [cytosol] + 0.25 Root_Pi [cytosol] + Root_UTP [compartment p]. Root R UTP cp, no gene assigned.
- 0.25 Root_ATP [cytosol] + Root_UTP [compartment p] => 0.25 Root_ADP [cytosol] + 0.25 Root_PROTON [cytosol] + 0.25 Root_Pi [cytosol] + Root_UTP [cytosol]. Root R UTP pc, no gene assigned.
- 0.25 Root_ATP [cytosol] + Root_VAL [cytosol] => 0.25 Root_ADP [cytosol] + 0.25 Root_PROTON [cytosol] + 0.25 Root_Pi [cytosol] + Root_VAL [compartment p]. Root R VAL cp, no gene assigned.
- 0.25 Root_ATP [cytosol] + Root_VAL [compartment p] => 0.25 Root_ADP [cytosol] + 0.25 Root_PROTON [cytosol] + 0.25 Root_Pi [cytosol] + Root_VAL [cytosol]. Root R VAL pc, no gene assigned.
- 1.25 Leave_ATP [cytosol] => 0.25 Leave_ADP [cytosol] + Leave_ATP [compartment p] + 0.25 Leave_PROTON [cytosol] + 0.25 Leave_Pi [cytosol]. Leave R ATP cp, no gene assigned.
- Leave_ATP [compartment p] => 0.25 Leave_ADP [cytosol] + 0.75 Leave_ATP [cytosol] + 0.25 Leave_PROTON [cytosol] + 0.25 Leave_Pi [cytosol]. Leave R ATP pc, no gene assigned.
- 1.25 Root_ATP [cytosol] => 0.25 Root_ADP [cytosol] + Root_ATP [compartment p] + 0.25 Root_PROTON [cytosol] + 0.25 Root_Pi [cytosol]. Root R ATP cp, no gene assigned.
- Root_ATP [compartment p] => 0.25 Root_ADP [cytosol] + 0.75 Root_ATP [cytosol] + 0.25 Root_PROTON [cytosol] + 0.25 Root_Pi [cytosol]. Root R ATP pc, no gene assigned.
- Nodule_ADP [compartment p] + 0.25 Nodule_ATP [cytosol] => 1.25 Nodule_ADP [cytosol] + 0.25 Nodule_MNXM1 [cytosol] + 0.25 Nodule_MNXM9 [cytosol]. Nodule R ADP pc, no gene assigned.